Metabolic pathways - Delftia sp. Cs1-4 (part 9 of 9)
KEGG pathway del01100
Organism: Delftia sp. Cs1-4 (Prokaryotes > Bacteria > Betaproteobacteria > Delftia)
Genes are placed on KEGG's reference pathway by orthology. The organism may not use every step.

Further reactions
  Pyridoxal <=> Pyridoxine. Pyridoxine + Oxygen <=> Pyridoxal + Hydrogen peroxide (R01711, EC 1.4.3.5). Catalysed by pyridoxamine 5'-phosphate oxidase: DelCs14_2867.
  (R)-S-Lactoylglutathione <=> (R)-Lactate. (R)-S-Lactoylglutathione + H2O <=> Glutathione + (R)-Lactate (R01736, EC 3.1.2.6). Catalysed by hydroxyacylglutathione hydrolase: DelCs14_0345, DelCs14_1954.
  2-Keto-D-gluconic acid <=> D-Gluconic acid. D-Gluconic acid + NADP+ <=> 2-Keto-D-gluconic acid + NADPH + H+ (R01739, EC 1.1.1.215). Catalysed by glyoxylate/hydroxypyruvate/2-ketogluconate reductase: DelCs14_2118.
  O-Acetyl-L-homoserine <=> L-Homoserine. Acetyl-CoA + L-Homoserine <=> CoA + O-Acetyl-L-homoserine (R01776, EC 2.3.1.31). Catalysed by homoserine O-acetyltransferase/O-succinyltransferase: DelCs14_5921.
  O-Acetyl-L-homoserine <=> L-Homocysteine. O-Acetyl-L-homoserine + Thiosulfate + Thioredoxin + H+ <=> L-Homocysteine + Sulfite + Thioredoxin disulfide + Acetate (R02026). Catalysed by O-acetylhomoserine (thiol)-lyase: DelCs14_0988, DelCs14_1891, DelCs14_2022.
  Imidazole-4-acetaldehyde <=> Imidazole-4-acetate. Imidazole-4-acetaldehyde + NAD+ + H2O <=> Imidazole-4-acetate + NADH + H+ (R04065, EC 1.2.1.3). Catalysed by aldehyde dehydrogenase (NAD+): DelCs14_0339, DelCs14_1969.
  Mannitol <=> D-Mannitol 1-phosphate. D-Mannitol 1-phosphate + H2O <=> Mannitol + Orthophosphate (R02167, EC 3.1.3.22). Catalysed by mannitol-1-/sugar-/sorbitol-6-/2-deoxyglucose-6-phosphatase: DelCs14_1872.
  (S)-Lactaldehyde <=> (S)-Lactate. (S)-Lactaldehyde + NAD+ + H2O <=> (S)-Lactate + NADH + H+ (R01446, EC 1.2.1.22). Catalysed by lactaldehyde dehydrogenase / glycolaldehyde dehydrogenase: DelCs14_0299.
  Arachidonate <=> Phosphatidylcholine. Phosphatidylcholine + H2O <=> 1-Acyl-sn-glycero-3-phosphocholine + Arachidonate (R01317, EC 3.1.1.4). Catalysed by phospholipase A1/A2: DelCs14_0496.
  Nicotinamide-beta-riboside <=> Nicotinamide D-ribonucleotide. Nicotinamide D-ribonucleotide + H2O <=> Nicotinamide-beta-riboside + Orthophosphate (R02323, EC 3.1.3.5). Catalysed by 5'-nucleotidase: DelCs14_0897; 5'/3'-nucleotidase: DelCs14_1586; 5'-nucleotidase / UDP-sugar diphosphatase: DelCs14_0875.
  Nicotinamide D-ribonucleotide <=> NAD+. ATP + Nicotinamide D-ribonucleotide <=> Diphosphate + NAD+ (R00137, EC 2.7.7.1). Catalysed by bifunctional NMN adenylyltransferase/nudix hydrolase: DelCs14_0996.
  Nicotinamide D-ribonucleotide <=> Nicotinate D-ribonucleotide. Nicotinamide D-ribonucleotide + H2O <=> Nicotinate D-ribonucleotide + Ammonia (R02322, EC 3.5.1.42). Catalysed by nicotinamide-nucleotide amidase: DelCs14_5828.
  L-Rhamnonate <=> 2-Dehydro-3-deoxy-L-rhamnonate. L-Rhamnonate <=> 2-Dehydro-3-deoxy-L-rhamnonate + H2O (R03774, EC 4.2.1.90). Catalysed by L-rhamnonate dehydratase: DelCs14_0297.
  Deoxyuridine <=> dUMP. dUMP + H2O <=> Deoxyuridine + Orthophosphate (R02102, EC 3.1.3.5). Catalysed by 5'-nucleotidase: DelCs14_0897; 5'/3'-nucleotidase: DelCs14_1586; 5'-nucleotidase / UDP-sugar diphosphatase: DelCs14_0875.
  (R)-Lactaldehyde <=> Methylglyoxal. (R)-Lactaldehyde + NAD+ <=> Methylglyoxal + NADH + H+ (R02527, EC 1.1.1.79). Catalysed by glyoxylate/hydroxypyruvate reductase: DelCs14_0623, DelCs14_0958, DelCs14_5105.
  (R)-S-Lactoylglutathione <=> Methylglyoxal. (R)-S-Lactoylglutathione <=> Glutathione + Methylglyoxal (R02530, EC 4.4.1.5). Catalysed by lactoylglutathione lyase: DelCs14_2878, DelCs14_3045.
  beta-D-Fructose 6-phosphate <=> alpha-D-Glucose 6-phosphate. alpha-D-Glucose 6-phosphate <=> beta-D-Fructose 6-phosphate (R02740, EC 5.3.1.9). Catalysed by glucose-6-phosphate isomerase: DelCs14_0926, DelCs14_1016.
  3-Oxoacyl-[acyl-carrier protein] <=> (3R)-3-Hydroxyacyl-[acyl-carrier protein]. (3R)-3-Hydroxyacyl-[acyl-carrier protein] + NADP+ <=> 3-Oxoacyl-[acyl-carrier protein] + NADPH + H+ (R02767, EC 1.1.1.100). Catalysed by 3-oxoacyl-[acyl-carrier protein] reductase: DelCs14_1050, DelCs14_1219, DelCs14_1344, DelCs14_1967, DelCs14_2294, DelCs14_4362, DelCs14_4599.
  (3R)-3-Hydroxyacyl-[acyl-carrier protein] <=> trans-2,3-Dehydroacyl-[acyl-carrier protein]. (3R)-3-Hydroxyacyl-[acyl-carrier protein] <=> trans-2,3-Dehydroacyl-[acyl-carrier protein] + H2O (R10208, EC 4.2.1.59). Catalysed by 3-hydroxyacyl-[acyl-carrier protein] dehydratase / trans-2-decenoyl-[acyl-carrier protein] isomerase: DelCs14_5244; 3-hydroxyacyl-[acyl-carrier-protein] dehydratase: DelCs14_1914.
  UDP-N-acetylmuramoyl-L-alanine <=> UDP-N-acetylmuramoyl-L-alanyl-D-glutamate. ATP + UDP-N-acetylmuramoyl-L-alanine + D-Glutamate <=> ADP + Orthophosphate + UDP-N-acetylmuramoyl-L-alanyl-D-glutamate (R02783, EC 6.3.2.9). Catalysed by UDP-N-acetylmuramoylalanine--D-glutamate ligase: DelCs14_5063.
  UDP-N-acetylmuramoyl-L-alanyl-gamma-D-glutamyl-L-lysine <=> UDPMurNAc(oyl-L-Ala-D-gamma-Glu-L-Lys-D-Ala-D-Ala). ATP + UDP-N-acetylmuramoyl-L-alanyl-gamma-D-glutamyl-L-lysine + D-Alanyl-D-alanine <=> ADP + Orthophosphate + UDPMurNAc(oyl-L-Ala-D-gamma-Glu-L-Lys-D-Ala-D-Ala) (R04573, EC 6.3.2.10). Catalysed by UDP-N-acetylmuramoyl-tripeptide--D-alanyl-D-alanine ligase: DelCs14_5065.
  UDPMurNAc(oyl-L-Ala-D-gamma-Glu-L-Lys-D-Ala-D-Ala) <=> MurAc(oyl-L-Ala-D-gamma-Glu-L-Lys-D-Ala-D-Ala)-diphospho-undecaprenol. UDPMurNAc(oyl-L-Ala-D-gamma-Glu-L-Lys-D-Ala-D-Ala) + di-trans,poly-cis-Undecaprenyl phosphate <=> UMP + MurAc(oyl-L-Ala-D-gamma-Glu-L-Lys-D-Ala-D-Ala)-diphospho-undecaprenol (R05629, EC 2.7.8.13). Catalysed by phospho-N-acetylmuramoyl-pentapeptide-transferase: DelCs14_5064.
  MurAc(oyl-L-Ala-D-gamma-Glu-L-Lys-D-Ala-D-Ala)-diphospho-undecaprenol <=> Undecaprenyl-diphospho-N-acetylmuramoyl-(N-acetylglucosamine)-L-alanyl-gamma-D-glutamyl-L-lysyl-D-alanyl-D-alanine. MurAc(oyl-L-Ala-D-gamma-Glu-L-Lys-D-Ala-D-Ala)-diphospho-undecaprenol + UDP-N-acetyl-alpha-D-glucosamine <=> Undecaprenyl-diphospho-N-acetylmuramoyl-(N-acetylglucosamine)-L-alanyl-gamma-D-glutamyl-L-lysyl-D-alanyl-D-alanine + UDP (R05662, EC 2.4.1.227). Catalysed by UDP-N-acetylglucosamine--N-acetylmuramyl-(pentapeptide) pyrophosphoryl-undecaprenol N-acetylglucosamine transferase: DelCs14_5061.
  XTP <=> Xanthosine 5'-phosphate. XTP + H2O <=> Xanthosine 5'-phosphate + Diphosphate (R02720, EC 3.6.1.66). Catalysed by XTP/dITP diphosphohydrolase: DelCs14_4662.
  Pantetheine <=> Pantetheine 4'-phosphate. ATP + Pantetheine <=> ADP + Pantetheine 4'-phosphate (R02971, EC 2.7.1.33). Catalysed by type III pantothenate kinase: DelCs14_5219.
  UDP-N-acetylmuramoyl-L-alanine <=> UDP-N-acetylmuramate. ATP + UDP-N-acetylmuramate + L-Alanine <=> ADP + Orthophosphate + UDP-N-acetylmuramoyl-L-alanine (R03193, EC 6.3.2.8). Catalysed by UDP-N-acetylmuramate--alanine ligase: DelCs14_5060.
  4-Trimethylammoniobutanal <=> 4-Trimethylammoniobutanoate. 4-Trimethylammoniobutanal + NAD+ + H2O <=> 4-Trimethylammoniobutanoate + NADH + H+ (R03283, EC 1.2.1.3). Catalysed by aldehyde dehydrogenase (NAD+): DelCs14_0339, DelCs14_1969.
  3-Hydroxyphenylacetate <=> 3,4-Dihydroxyphenylacetate. 3-Hydroxyphenylacetate + Oxygen + NADH + H+ <=> 3,4-Dihydroxyphenylacetate + NAD+ + H2O (R03299, EC 1.14.14.9). Catalysed by 4-hydroxyphenylacetate 3-monooxygenase: DelCs14_3704.
  2-Carboxy-2,5-dihydro-5-oxofuran-2-acetate <=> 3-Carboxy-cis,cis-muconate (R03307, EC 5.5.1.2). Catalysed by 3-carboxy-cis,cis-muconate cycloisomerase: DelCs14_5093, DelCs14_5616.
  2-Carboxy-2,5-dihydro-5-oxofuran-2-acetate <=> 2-Oxo-2,3-dihydrofuran-5-acetate. 2-Carboxy-2,5-dihydro-5-oxofuran-2-acetate <=> 2-Oxo-2,3-dihydrofuran-5-acetate + CO2 (R03470, EC 4.1.1.44). Catalysed by 4-carboxymuconolactone decarboxylase: DelCs14_2540, DelCs14_4085, DelCs14_5617.
  2',3'-Cyclic AMP <=> 3'-AMP. 2',3'-Cyclic AMP + H2O <=> 3'-AMP (R03537, EC 3.1.4.16). Catalysed by 2',3'-cyclic-nucleotide 2'-phosphodiesterase / 3'-nucleotidase: DelCs14_4748.
  3'-AMP <=> Adenosine. 3'-AMP + H2O <=> Adenosine + Orthophosphate (R01562, EC 3.1.3.6). Catalysed by 2',3'-cyclic-nucleotide 2'-phosphodiesterase / 3'-nucleotidase: DelCs14_4748; 5'/3'-nucleotidase: DelCs14_1586.
  2',3'-Cyclic UMP <=> 3'-UMP. 2',3'-Cyclic UMP + H2O <=> 3'-UMP (R03538, EC 3.1.4.16). Catalysed by 2',3'-cyclic-nucleotide 2'-phosphodiesterase / 3'-nucleotidase: DelCs14_4748.
  3'-UMP <=> Uridine. 3'-UMP + H2O <=> Uridine + Orthophosphate (R01877, EC 3.1.3.6). Catalysed by 2',3'-cyclic-nucleotide 2'-phosphodiesterase / 3'-nucleotidase: DelCs14_4748; 5'/3'-nucleotidase: DelCs14_1586.
  Carbamate <=> Carbamoyl phosphate. ATP + Carbamate <=> ADP + Carbamoyl phosphate (R01395, EC 6.3.5.5). Catalysed by carbamoyl-phosphate synthase large subunit: DelCs14_1920; carbamoyl-phosphate synthase small subunit: DelCs14_1919.
  D-Allose 6-phosphate <=> D-Allulose 6-phosphate (R09030, EC 5.3.1.6). Catalysed by ribose 5-phosphate isomerase B: DelCs14_2227.
  L-Selenocysteine <=> L-Alanine + Hydrogen selenide. L-Selenocysteine + Reduced acceptor <=> Hydrogen selenide + L-Alanine + Acceptor (R03599, EC 4.4.1.16). Catalysed by cysteine desulfurase / selenocysteine lyase: DelCs14_0808.
  Hydrogen selenide <=> Selenophosphoric acid. ATP + Hydrogen selenide + H2O <=> AMP + Selenophosphoric acid + Orthophosphate (R03595, EC 2.7.9.3). Catalysed by selenide, water dikinase: DelCs14_3341.
  Selenophosphoric acid <=> L-Selenocysteinyl-tRNA(Sec). L-Seryl-tRNA(Sec) + Selenophosphoric acid <=> L-Selenocysteinyl-tRNA(Sec) + Orthophosphate (R08219, EC 2.9.1.1). Catalysed by L-seryl-tRNA(Ser) seleniumtransferase: DelCs14_3335.
  Linoleate <=> Phosphatidylcholine. Phosphatidylcholine + H2O <=> 1-Acyl-sn-glycero-3-phosphocholine + Linoleate (R07064, EC 3.1.1.4). Catalysed by phospholipase A1/A2: DelCs14_0496.
  Glutaminyl-tRNA <=> L-Glutamine. ATP + L-Glutamine + tRNA(Gln) <=> AMP + Diphosphate + Glutaminyl-tRNA (R03652, EC 6.1.1.18). Catalysed by glutaminyl-tRNA synthetase: DelCs14_4173.
  Phylloquinone <=> Phylloquinol. Phylloquinone + NADH + H+ <=> Phylloquinol + NAD+ (R03816, EC 1.6.5.2). Catalysed by NAD(P)H dehydrogenase (quinone): DelCs14_3722, DelCs14_5918; NAD(P)H dehydrogenase (quinone): DelCs14_2757.
  Glutaminyl-tRNA <=> L-Glutamyl-tRNA(Gln). Glutaminyl-tRNA + L-Glutamate + Orthophosphate + ADP <=> L-Glutamyl-tRNA(Gln) + L-Glutamine + ATP + H2O (R03905, EC 6.3.5.7). Catalysed by aspartyl-tRNA(Asn)/glutamyl-tRNA(Gln) amidotransferase subunit A: DelCs14_0186, DelCs14_0365, DelCs14_1168, DelCs14_4596, DelCs14_5087; aspartyl-tRNA(Asn)/glutamyl-tRNA(Gln) amidotransferase subunit B: DelCs14_0364; aspartyl-tRNA(Asn)/glutamyl-tRNA(Gln) amidotransferase subunit C: DelCs14_0366.
  2',3'-Cyclic CMP <=> 3'-CMP. 2',3'-Cyclic CMP + H2O <=> 3'-CMP (R03929, EC 3.1.4.16). Catalysed by 2',3'-cyclic-nucleotide 2'-phosphodiesterase / 3'-nucleotidase: DelCs14_4748.
  3'-CMP <=> Cytidine. 3'-CMP + H2O <=> Cytidine + Orthophosphate (R02370, EC 3.1.3.6). Catalysed by 2',3'-cyclic-nucleotide 2'-phosphodiesterase / 3'-nucleotidase: DelCs14_4748; 5'/3'-nucleotidase: DelCs14_1586.
  Chloranil <=> Tetrachlorohydroquinone. Tetrachlorohydroquinone + NAD+ <=> Chloranil + NADH + H+ (R11585, EC 1.1.1.404). Catalysed by tetrachlorobenzoquinone reductase: DelCs14_5558.
  3-Hydroxyisovaleryl-CoA <=> 3-Methylcrotonyl-CoA. 3-Hydroxyisovaleryl-CoA <=> 3-Methylcrotonyl-CoA + H2O (R04137, EC 4.2.1.17). Catalysed by enoyl-CoA hydratase: DelCs14_5001.
  (2S,3S)-3-Hydroxy-2-methylbutanoyl-CoA <=> 2-Methylbut-2-enoyl-CoA. (2S,3S)-3-Hydroxy-2-methylbutanoyl-CoA <=> 2-Methylbut-2-enoyl-CoA + H2O (R04204, EC 4.2.1.17). Catalysed by enoyl-CoA hydratase: DelCs14_5001.
  2-Methylbut-2-enoyl-CoA <=> (S)-2-Methylbutanoyl-CoA. (S)-2-Methylbutanoyl-CoA + Acceptor <=> 2-Methylbut-2-enoyl-CoA + Reduced acceptor (R03172, EC 1.3.8.1, 1.3.8.7). Catalysed by butyryl-CoA dehydrogenase: DelCs14_0607; acyl-CoA dehydrogenase: DelCs14_0088, DelCs14_0201, DelCs14_3126, DelCs14_3484, DelCs14_3808.
  2-Hydroxy-2-hydropyrone-4,6-dicarboxylate <=> 2-Pyrone-4,6-dicarboxylate. 2-Hydroxy-2-hydropyrone-4,6-dicarboxylate + NAD+ <=> 2-Pyrone-4,6-dicarboxylate + NADH + H+ (R04278, EC 1.1.1.312). Catalysed by 2-hydroxy-4-carboxymuconate semialdehyde hemiacetal dehydrogenase: DelCs14_1674, DelCs14_2360.
  2-Pyrone-4,6-dicarboxylate <=> (1E)-4-Oxobut-1-ene-1,2,4-tricarboxylate. 2-Pyrone-4,6-dicarboxylate + H2O <=> (1E)-4-Oxobut-1-ene-1,2,4-tricarboxylate (R04277, EC 3.1.1.57). Catalysed by 2-pyrone-4,6-dicarboxylate lactonase: DelCs14_1671, DelCs14_2357.
  (1E)-4-Oxobut-1-ene-1,2,4-tricarboxylate <=> (1E,3E)-4-Hydroxybuta-1,3-diene-1,2,4-tricarboxylate (R07839, EC 5.3.2.8). Catalysed by 4-oxalomesaconate tautomerase: DelCs14_2353.
  2-Hydroxy-2-hydropyrone-4,6-dicarboxylate <=> 2-Pyrone-4,6-dicarboxylate. 2-Hydroxy-2-hydropyrone-4,6-dicarboxylate + NADP+ <=> 2-Pyrone-4,6-dicarboxylate + NADPH + H+ (R04279, EC 1.1.1.312). Catalysed by 2-hydroxy-4-carboxymuconate semialdehyde hemiacetal dehydrogenase: DelCs14_1674, DelCs14_2360.
  4-Carboxy-4-hydroxy-2-oxoadipate <=> (1E)-4-Oxobut-1-ene-1,2,4-tricarboxylate. 4-Carboxy-4-hydroxy-2-oxoadipate <=> (1E)-4-Oxobut-1-ene-1,2,4-tricarboxylate + H2O (R04478, EC 4.2.1.83). Catalysed by 4-oxalmesaconate hydratase: DelCs14_1668, DelCs14_2355.
  3-(3-Hydroxyphenyl)propanoic acid <=> 3-(2,3-Dihydroxyphenyl)propanoate. 3-(3-Hydroxyphenyl)propanoic acid + Oxygen + NADH + H+ <=> 3-(2,3-Dihydroxyphenyl)propanoate + H2O + NAD+ (R06786, EC 1.14.13.127). Catalysed by 3-(3-hydroxy-phenyl)propionate hydroxylase: DelCs14_0524, DelCs14_2791.
  Phenylpropanoate <=> cis-3-(Carboxy-ethyl)-3,5-cyclo-hexadiene-1,2-diol. Phenylpropanoate + Oxygen + NADH + H+ <=> cis-3-(Carboxy-ethyl)-3,5-cyclo-hexadiene-1,2-diol + NAD+ (R06782, EC 1.14.12.19). Catalysed by 3-phenylpropionate/trans-cinnamate dioxygenase ferredoxin reductase component: DelCs14_4306.
  5-Hydroxyindoleacetaldehyde <=> 5-Hydroxyindoleacetate. 5-Hydroxyindoleacetaldehyde + NAD+ + H2O <=> 5-Hydroxyindoleacetate + H+ + NADH (R04903, EC 1.2.1.3). Catalysed by aldehyde dehydrogenase (NAD+): DelCs14_0339, DelCs14_1969.
  L-Selenocystathionine <=> Selenohomocysteine. L-Selenocystathionine + H2O <=> Selenohomocysteine + Ammonia + Pyruvate (R04941, EC 4.4.1.13). Catalysed by cysteine-S-conjugate beta-lyase: DelCs14_0281, DelCs14_0825, DelCs14_2763.
  Selenohomocysteine <=> L-Selenomethionine. Selenohomocysteine + 5-Methyltetrahydropteroyltri-L-glutamate <=> L-Selenomethionine + Tetrahydropteroyltri-L-glutamate (R09365, EC 2.1.1.13, 2.1.1.14). Catalysed by 5-methyltetrahydrofolate--homocysteine methyltransferase: DelCs14_0171, DelCs14_0233; 5-methyltetrahydropteroyltriglutamate--homocysteine methyltransferase: DelCs14_4105.
  L-Selenomethionine <=> Selenomethionyl-tRNA(Met). ATP + L-Selenomethionine + tRNA(Met) <=> AMP + Diphosphate + Selenomethionyl-tRNA(Met) (R04773, EC 6.1.1.10). Catalysed by methionyl-tRNA synthetase: DelCs14_4797.
  2',3'-Cyclic GMP <=> Guanosine 3'-phosphate. 2',3'-Cyclic GMP + H2O <=> Guanosine 3'-phosphate (R05135, EC 3.1.4.16). Catalysed by 2',3'-cyclic-nucleotide 2'-phosphodiesterase / 3'-nucleotidase: DelCs14_4748.
  Guanosine 3'-phosphate <=> Guanosine. Guanosine 3'-phosphate + H2O <=> Guanosine + Orthophosphate (R02148, EC 3.1.3.6). Catalysed by 2',3'-cyclic-nucleotide 2'-phosphodiesterase / 3'-nucleotidase: DelCs14_4748; 5'/3'-nucleotidase: DelCs14_1586.
  trans-3-Chloroacrylic acid <=> trans-3-Chloroallyl aldehyde. trans-3-Chloroallyl aldehyde + H2O <=> trans-3-Chloroacrylic acid + 2 H+ (R05237, EC 1.2.1.3). Catalysed by aldehyde dehydrogenase (NAD+): DelCs14_0339, DelCs14_1969.
  trans-3-Chloroallyl aldehyde <=> trans-3-Chloro-2-propene-1-ol. trans-3-Chloro-2-propene-1-ol + NAD+ <=> trans-3-Chloroallyl aldehyde + NADH + H+ (R05233, EC 1.1.1.1). Catalysed by S-(hydroxymethyl)glutathione dehydrogenase / alcohol dehydrogenase: DelCs14_4242; alcohol dehydrogenase, propanol-preferring: DelCs14_3864.
  trans-3-Chloro-2-propene-1-ol <=> trans-1,3-Dichloropropene. trans-1,3-Dichloropropene + H2O <=> trans-3-Chloro-2-propene-1-ol + Hydrochloric acid (R05367, EC 3.8.1.5). Catalysed by haloalkane dehalogenase: DelCs14_2045.
  cis-3-Chloroacrylic acid <=> cis-3-Chloroallyl aldehyde. cis-3-Chloroallyl aldehyde + H2O <=> cis-3-Chloroacrylic acid + 2 H+ (R05238, EC 1.2.1.3). Catalysed by aldehyde dehydrogenase (NAD+): DelCs14_0339, DelCs14_1969.
  cis-3-Chloroallyl aldehyde <=> cis-3-Chloro-2-propene-1-ol. cis-3-Chloro-2-propene-1-ol + NAD+ <=> cis-3-Chloroallyl aldehyde + NADH + H+ (R05234, EC 1.1.1.1). Catalysed by S-(hydroxymethyl)glutathione dehydrogenase / alcohol dehydrogenase: DelCs14_4242; alcohol dehydrogenase, propanol-preferring: DelCs14_3864.
  cis-3-Chloro-2-propene-1-ol <=> cis-1,3-Dichloropropene. cis-1,3-Dichloropropene + H2O <=> cis-3-Chloro-2-propene-1-ol + Hydrochloric acid (R05368, EC 3.8.1.5). Catalysed by haloalkane dehalogenase: DelCs14_2045.
  Chloroacetic acid <=> Chloroacetaldehyde. Chloroacetaldehyde + NAD+ + H2O <=> Chloroacetic acid + NADH + H+ (R05286, EC 1.2.1.3). Catalysed by aldehyde dehydrogenase (NAD+): DelCs14_0339, DelCs14_1969.
  2-Chloroethanol <=> 1,2-Dichloroethane. 1,2-Dichloroethane + H2O <=> 2-Chloroethanol + Hydrochloric acid (R05284, EC 3.8.1.5). Catalysed by haloalkane dehalogenase: DelCs14_2045.
  Chloroacetic acid <=> Glycolate. Chloroacetic acid + H2O <=> Glycolate + Hydrochloric acid (R05287, EC 3.8.1.3). Catalysed by haloacetate dehalogenase: DelCs14_2568.
  Adipyl-CoA <=> 5-Carboxy-2-pentenoyl-CoA. Adipyl-CoA + FAD <=> 5-Carboxy-2-pentenoyl-CoA + FADH2 (R06943, EC 1.3.99.-). Catalysed by acyl-CoA dehydrogenase: DelCs14_0178, DelCs14_5351.
  Fluorene <=> Fluoren-9-ol. Fluorene + Oxygen + NADH + H+ <=> Fluoren-9-ol + NAD+ + H2O (R05422, EC 1.14.12.12). Catalysed by naphthalene 1,2-dioxygenase subunit alpha: DelCs14_1743.
  cis-2-Chloro-4-carboxymethylenebut-2-en-1,4-olide <=> 2-Chloromaleylacetate. cis-2-Chloro-4-carboxymethylenebut-2-en-1,4-olide + H2O <=> 2-Chloromaleylacetate (R05511, EC 3.1.1.45). Catalysed by carboxymethylenebutenolidase: DelCs14_1288.
  D-Arabitol <=> D-Xylulose. D-Arabitol + NAD+ <=> D-Xylulose + NADH + H+ (R05604, EC 1.1.1.11). Catalysed by D-arabinitol 4-dehydrogenase: DelCs14_1022.
  D-Galactarate <=> 5-Dehydro-4-deoxy-D-glucarate. D-Galactarate <=> 5-Dehydro-4-deoxy-D-glucarate + H2O (R05608, EC 4.2.1.42). Catalysed by galactarate dehydratase: DelCs14_0259; L-talarate/galactarate dehydratase: DelCs14_2561.
  Cobalt-precorrin 3 <=> Cobalt-precorrin 4. Cobalt-precorrin 3 + S-Adenosyl-L-methionine <=> Cobalt-precorrin 4 + S-Adenosyl-L-homocysteine (R05809, EC 2.1.1.131). Catalysed by precorrin-3B C17-methyltransferase / cobalt-factor III methyltransferase: DelCs14_0751.
  L-Allothreonine <=> Glycine. L-Allothreonine <=> Glycine + Acetaldehyde (R06171, EC 4.1.2.48). Catalysed by threonine aldolase: DelCs14_0866.
  (R,R)-Tartaric acid <=> 2-Hydroxy-3-oxosuccinate. (R,R)-Tartaric acid + NAD+ <=> 2-Hydroxy-3-oxosuccinate + NADH + H+ (R06180, EC 1.1.1.93). Catalysed by tartrate dehydrogenase/decarboxylase / D-malate dehydrogenase: DelCs14_4296, DelCs14_4571.
  1-(1-Alkenyl)-sn-glycero-3-phosphoethanolamine <=> O-1-Alk-1-enyl-2-acyl-sn-glycero-3-phosphoethanolamine. O-1-Alk-1-enyl-2-acyl-sn-glycero-3-phosphoethanolamine + H2O <=> 1-(1-Alkenyl)-sn-glycero-3-phosphoethanolamine + Carboxylate (R07379, EC 3.1.1.4). Catalysed by phospholipase A1/A2: DelCs14_0496.
  Anthracene <=> Anthracene-cis-1,2-dihydrodiol. Anthracene + Oxygen + NADH + H+ <=> Anthracene-cis-1,2-dihydrodiol + NAD+ (R07704, EC 1.14.12.12). Catalysed by naphthalene 1,2-dioxygenase subunit alpha: DelCs14_1743.
  3-Fluoro-cis,cis-muconate <=> 4-Fluoromuconolactone (R08116, EC 5.5.1.1). Catalysed by muconate cycloisomerase: DelCs14_4772.
  4-Fluoromuconolactone <=> 2-Maleylacetate. 4-Fluoromuconolactone + H2O <=> 2-Maleylacetate + Hydrofluoric acid (R08121, EC 3.1.1.45). Catalysed by carboxymethylenebutenolidase: DelCs14_1288.
  (S)-2-Aminobutanoate <=> 2-Oxobutanoate. (S)-2-Aminobutanoate + 2-Oxoglutarate <=> 2-Oxobutanoate + L-Glutamate (R10991, EC 2.6.1.42). Catalysed by branched-chain amino acid aminotransferase: DelCs14_0324.
  (S)-2-Aminobutanoate <=> gamma-L-Glutamyl-L-2-aminobutyrate. ATP + L-Glutamate + (S)-2-Aminobutanoate <=> ADP + Orthophosphate + gamma-L-Glutamyl-L-2-aminobutyrate (R10993, EC 6.3.2.2). Catalysed by glutamate---cysteine ligase: DelCs14_4191, DelCs14_5874.
  gamma-L-Glutamyl-L-2-aminobutyrate <=> Ophthalmate. ATP + gamma-L-Glutamyl-L-2-aminobutyrate + Glycine <=> ADP + Orthophosphate + Ophthalmate (R10994, EC 6.3.2.3). Catalysed by glutathione synthase: DelCs14_5871.
  Acyl-[acyl-carrier protein] <=> Acyl phosphate. Acyl-[acyl-carrier protein] + Orthophosphate <=> Acyl phosphate + Acyl-carrier protein (R12240, EC 2.3.1.274). Catalysed by phosphate acyltransferase: DelCs14_1341.
  2-Aminoethylphosphonate <=> Phosphonoacetaldehyde. 2-Aminoethylphosphonate + Oxygen + H2O <=> Phosphonoacetaldehyde + Ammonia + Hydrogen peroxide (R13389, EC 1.5.3.27). Catalysed by 2-(methylaminoethyl)phosphonate oxidase: DelCs14_5232.
  Acyl-[acyl-carrier protein] + Malonyl-[acyl-carrier protein] <=> 3-Oxoacyl-[acyl-carrier protein] + CO2 + Acyl-carrier protein (R02768, EC 2.3.1.179, 2.3.1.41). Catalysed by 3-oxoacyl-[acyl-carrier-protein] synthase I: DelCs14_5243; 3-oxoacyl-[acyl-carrier-protein] synthase II: DelCs14_0923, DelCs14_1346.
  1,3,4,6-Tetrachloro-1,4-cyclohexadiene + H2O <=> 2,4,5-Trichloro-2,5-cyclohexadiene-1-ol + Hydrochloric acid (R05369, EC 3.8.1.5). Catalysed by haloalkane dehalogenase: DelCs14_2045.
  2,4,5-Trichloro-2,5-cyclohexadiene-1-ol + H2O <=> 2,5-Dichloro-2,5-cyclohexadiene-1,4-diol + Hydrochloric acid (R05370, EC 3.8.1.5). Catalysed by haloalkane dehalogenase: DelCs14_2045.

Other genes on the map
  DelCs14_3982: cytochrome c oxidase, cbb3-type, subunit I [K00404; EC 7.1.1.9]
  DelCs14_3981: cytochrome c oxidase, cbb3-type, subunit II [K00405]
  DelCs14_3979: cytochrome c oxidase, cbb3-type, subunit III [K00406]
  DelCs14_3980: Cbb3-type cytochrome oxidase component [K00407]
  DelCs14_1107: ubiquinol-cytochrome c reductase, iron-sulfur subunit [K00411; EC 7.1.1.8]
  DelCs14_1108: Cytochrome b/b6 domain protein [K00412]
  DelCs14_1109: cytochrome c1 [K00413]
  DelCs14_4257: cyd operon protein YbgT [K00424; EC 7.1.1.7]
  DelCs14_1242: fatty acid desaturase [K00507; EC 1.14.19.1]
  DelCs14_0429: ATP synthase subunit b [K02109]
  DelCs14_0428: ATP synthase subunit c [K02110]
  DelCs14_0431: ATP synthase F1, alpha subunit [K02111; EC 7.1.2.2, 7.2.2.1]
  DelCs14_0433: ATP synthase F1, beta subunit [K02112; EC 7.1.2.2, 7.2.2.1]
  DelCs14_0430: ATP synthase subunit delta [K02113]
  DelCs14_0434: ATP synthase F1, epsilon subunit [K02114]
  DelCs14_0432: ATP synthase F1, gamma subunit [K02115]
  DelCs14_4900: cytochrome c oxidase assembly protein CtaG/Cox11 [K02258]
  DelCs14_4902: cytochrome c oxidase, subunit I [K02274; EC 7.1.1.9]
  DelCs14_0726: cytochrome c oxidase, subunit II [K02275; EC 7.1.1.9]
  DelCs14_4903: cytochrome c oxidase, subunit II [K02275; EC 7.1.1.9]
  DelCs14_4898: cytochrome c oxidase subunit III [K02276; EC 7.1.1.9]
  DelCs14_2742: cytochrome o ubiquinol oxidase, subunit III [K02299]
  DelCs14_2741: cytochrome o ubiquinol oxidase subunit IV [K02300]
  DelCs14_4194: ferredoxin [K02639]
  DelCs14_3117: Peptidoglycan glycosyltransferase [K03587; EC 3.4.16.4]
  DelCs14_5067: Peptidoglycan glycosyltransferase [K03587; EC 3.4.16.4]
  DelCs14_5052: monofunctional biosynthetic peptidoglycan transglycosylase [K03814; EC 2.4.99.28]
  DelCs14_5161: Vanillate monooxygenase [K03862; EC 1.14.13.82]
  DelCs14_5157: Phthalate 4,5-dioxygenase [K03863]
  DelCs14_1580: NADH dehydrogenase [K03885; EC 1.6.5.9]
  DelCs14_1033: penicillin-binding protein, 1A family [K05366; EC 2.4.99.28, 3.4.16.4]
  DelCs14_3119: penicillin-binding protein, 1A family [K05366; EC 2.4.99.28, 3.4.16.4]
  DelCs14_5640: Peptidoglycan glycosyltransferase [K05366; EC 2.4.99.28, 3.4.16.4]
  DelCs14_1313: penicillin-binding protein 1C [K05367; EC 2.4.99.28]
  DelCs14_0370: penicillin-binding protein 2 [K05515; EC 3.4.16.4]
  DelCs14_0398: Beta-lactamase [K07258; EC 3.4.16.4]
  DelCs14_3118: Serine-type D-Ala-D-Ala carboxypeptidase [K07258; EC 3.4.16.4]
  DelCs14_5547: D-alanyl-D-alanine carboxypeptidase/D-alanyl-D-alanine-endopeptidase [K07259; EC 3.4.16.4, 3.4.21.-]
  DelCs14_0727: cytochrome c [K08738]
  DelCs14_4003: cytochrome c class I [K08738]
  DelCs14_4968: cytochrome c class I [K08738]
  DelCs14_2107: L-lysine 6-monooxygenase (NADPH) [K10531; EC 1.14.13.195, 1.14.13.196]
  DelCs14_3431: hypothetical protein [K13687; EC 2.4.2.-]
  DelCs14_0725: cytochrome c oxidase, subunit I [K15408; EC 7.1.1.9]

Modules complete in this genome
  Lysine biosynthesis, DAP dehydrogenase pathway, aspartate => lysine (M00526)
  Valine/isoleucine biosynthesis, pyruvate => valine / 2-oxobutanoate => isoleucine (M00019)
  Serine biosynthesis, glycerate-3P => serine (M00020)
  Cysteine biosynthesis, serine => cysteine (M00021)
  Shikimate pathway, phosphoenolpyruvate + erythrose-4P => chorismate (M00022)
  Tryptophan biosynthesis, chorismate => tryptophan (M00023)
  Phenylalanine biosynthesis, chorismate => phenylpyruvate => phenylalanine (M00024)
  Tyrosine biosynthesis, chorismate => HPP => tyrosine (M00025)
  Riboflavin biosynthesis, plants and bacteria, GTP => riboflavin/FMN/FAD (M00125)
  Tetrahydrofolate biosynthesis, GTP => THF (M00126)
  Histidine biosynthesis, PRPP => histidine (M00026)
  Ornithine biosynthesis, glutamate => ornithine (M00028)
  Pyrimidine degradation, uracil => beta-alanine, thymine => 3-aminoisobutanoate (M00046)
  De novo purine biosynthesis, PRPP + glutamine => IMP (M00048)
  Adenine ribonucleotide biosynthesis, IMP => ADP,ATP (M00049)
  Guanine ribonucleotide biosynthesis, IMP => GDP,GTP (M00050)
  Pyrimidine ribonucleotide biosynthesis, UMP => UDP/UTP,CDP/CTP (M00052)
  Cytochrome c oxidase, cbb3-type (M00156)
  Deoxyribonucleotide biosynthesis, ADP/GDP/CDP/UDP => dATP/dGTP/dCTP/dUTP (M00053)
  beta-Oxidation, acyl-CoA synthesis (M00086)
  CMP-KDO biosynthesis, ribulose-5P => CMP-KDO (M00063)
  Cytochrome bd ubiquinol oxidase (M00153)
  Histidine degradation, histidine => N-formiminoglutamate => glutamate (M00045)
  NADH:quinone oxidoreductase, prokaryotes (M00144)
  Succinate dehydrogenase, prokaryotes (M00149)
  Citrate cycle, first carbon oxidation, oxaloacetate => 2-oxoglutarate (M00010)
  Citrate cycle, second carbon oxidation, 2-oxoglutarate => oxaloacetate (M00011)
  Glyoxylate cycle (M00012)
  Glycolysis, core module involving three-carbon compounds (M00002)
  Gluconeogenesis, oxaloacetate => fructose-6P (M00003)
  PRPP biosynthesis, ribose-5P => PRPP (M00005)
  Glutathione biosynthesis, glutamate => glutathione (M00118)
  Pantothenate biosynthesis, valine/L-aspartate => pantothenate (M00119)
  Pentose phosphate pathway, non-oxidative phase, fructose-6P => ribose-5P (M00007)
  Entner-Doudoroff pathway, glucose-6P => glyceraldehyde-3P + pyruvate (M00008)
  Citrate cycle (TCA cycle, Krebs cycle) (M00009)
  Proline biosynthesis, glutamate => proline (M00015)
  Lysine biosynthesis, succinyl-DAP pathway, aspartate => lysine (M00016)
  Threonine biosynthesis, aspartate => homoserine => threonine (M00018)
  Coenzyme A biosynthesis, pantothenate => CoA (M00120)
  Heme biosynthesis, plants and bacteria, glutamate => heme (M00121)
  Cobalamin biosynthesis, cobyrinate a,c-diamide => cobalamin (M00122)
  Biotin biosynthesis, pimeloyl-ACP/CoA => biotin (M00123)
  Assimilatory sulfate reduction, sulfate => H2S (M00176)
  Cytochrome bc1 complex respiratory unit (M00151)
  Cytochrome c oxidase, prokaryotes (M00155)
  Glycine cleavage system (M00621)
  Cytochrome o ubiquinol oxidase (M00417)
  Dissimilatory nitrate reduction, nitrate => ammonia (M00530)
  Nicotinate degradation, nicotinate => fumarate (M00622)
  Isoleucine biosynthesis, threonine => 2-oxobutanoate => isoleucine (M00570)
  F-type ATPase, prokaryotes and chloroplasts (M00157)
  Phosphate acetyltransferase-acetate kinase pathway, acetyl-CoA => acetate (M00579)
  Leucine biosynthesis, 2-oxoisovalerate => 2-oxoisocaproate (M00432)
  Fatty acid biosynthesis, initiation (M00082)
  Fatty acid biosynthesis, elongation (M00083)
  CAM (Crassulacean acid metabolism), dark (M00168)
  Pyruvate oxidation, pyruvate => acetyl-CoA (M00307)
  Phthalate degradation, phthalate => protocatechuate (M00623)
  beta-Oxidation (M00087)
  Phosphatidylethanolamine (PE) biosynthesis, PA => PS => PE (M00093)
  Arginine biosynthesis, ornithine => arginine (M00844)
  dTDP-L-Rha biosynthesis, Glc-1P => dTDP-L-Rha (M00793)
  Lipoic acid biosynthesis, plants and bacteria, octanoyl-ACP => dihydrolipoyl-E2/H (M00881)
  Pyrimidine deoxyribonucleotide biosynthesis, UDP => dTTP (M00938)
  Proline degradation, proline => glutamate (M00970)
  Guanine ribonucleotide degradation, GMP => Urate (M00959)
  Cobalamin biosynthesis, aerobic, uroporphyrinogen III => precorrin 2 => cobyrinate a,c-diamide (M00925)
  UDP-GlcNAc biosynthesis, prokaryotes, Fru-6P => UDP-GlcNAc (M00909)
  Adenine ribonucleotide degradation, AMP => Urate (M00958)
  UDP-MurNAc biosynthesis, Fru-6P => UDP-MurNAc (M00995)
  PreQ1 biosynthesis, GTP => 7-Aminomethyl-7-deazaguanine (M00988)
  UDP-MurNAc biosynthesis, anhMurNAc => UDP-MurNAc (M00996)
  Methylcitrate cycle (M00982)
  GDP-Man biosynthesis, Fru-6P => GDP-Man (M01000)

Related pathways
  Glycolysis / Gluconeogenesis; Citrate cycle (TCA cycle); Pentose phosphate pathway; Pentose and glucuronate interconversions; Fructose and mannose metabolism; Galactose metabolism; Ascorbate and aldarate metabolism; Fatty acid biosynthesis; Fatty acid degradation; Steroid biosynthesis; Ubiquinone and other terpenoid-quinone biosynthesis; Oxidative phosphorylation; Arginine biosynthesis; Purine metabolism; Pyrimidine metabolism; Alanine, aspartate and glutamate metabolism; Glycine, serine and threonine metabolism; Monobactam biosynthesis; Cysteine and methionine metabolism; Valine, leucine and isoleucine degradation; Valine, leucine and isoleucine biosynthesis; Lysine biosynthesis; Lysine degradation; Penicillin and cephalosporin biosynthesis; Arginine and proline metabolism; Carbapenem biosynthesis; Histidine metabolism; Tyrosine metabolism; Phenylalanine metabolism; Chlorocyclohexane and chlorobenzene degradation; Benzoate degradation; Fluorobenzoate degradation; Tryptophan metabolism; Phenylalanine, tyrosine and tryptophan biosynthesis; Novobiocin biosynthesis; Phenazine biosynthesis; beta-Alanine metabolism; Taurine and hypotaurine metabolism; Selenocompound metabolism; Cyanoamino acid metabolism; D-Amino acid metabolism; Glutathione metabolism; Starch and sucrose metabolism; Amino sugar and nucleotide sugar metabolism; Streptomycin biosynthesis; Polyketide sugar unit biosynthesis; Acarbose and validamycin biosynthesis; Lipopolysaccharide biosynthesis; O-Antigen nucleotide sugar biosynthesis; Exopolysaccharide biosynthesis; Peptidoglycan biosynthesis; Teichoic acid biosynthesis; Glycerolipid metabolism; Inositol phosphate metabolism; Glycerophospholipid metabolism; Ether lipid metabolism; alpha-Linolenic acid metabolism; Pyruvate metabolism; Dioxin degradation; Xylene degradation; Toluene degradation; Polycyclic aromatic hydrocarbon degradation; Chloroalkane and chloroalkene degradation; Naphthalene degradation; Aminobenzoate degradation; Glyoxylate and dicarboxylate metabolism; Nitrotoluene degradation; Propanoate metabolism; Ethylbenzene degradation; Styrene degradation; Butanoate metabolism; C5-Branched dibasic acid metabolism; One carbon pool by folate; Methane metabolism; Carbon fixation by Calvin cycle; Other carbon fixation pathways; Thiamine metabolism; Riboflavin metabolism; Vitamin B6 metabolism; Nicotinate and nicotinamide metabolism; Pantothenate and CoA biosynthesis; Biotin metabolism; Lipoic acid metabolism; Folate biosynthesis; Atrazine degradation; Porphyrin metabolism; Terpenoid backbone biosynthesis; Carotenoid biosynthesis; Pinene, camphor and geraniol degradation; Nitrogen metabolism; Sulfur metabolism; Caprolactam degradation; Biosynthesis of various alkaloids; Biosynthesis of various plant secondary metabolites; Biosynthesis of unsaturated fatty acids; Biosynthesis of vancomycin group antibiotics
